One subsystem of C_acetobutylicum (DriesClose/Validation-PaRMMoSaHN), a genome-scale metabolic model of an organism or community that the file does not name: 8 reactions and 24 genes.

reaction | equation | compartment | EC | gene rule | PMID
ATP phosphohydrolase (protein-secreting) | H2O + ATP → Phosphate + H+ + ADP | cytosol | 7.1.2.2, 3.6.3.14 | ((BCPNCO_11080 or BCPNCO_14665) and BCPNCO_14675) or BCPNCO_00620 or BCPNCO_04655 or BCPNCO_08355 or BCPNCO_08820 or BCPNCO_10250 or BCPNCO_11895 or BCPNCO_12245 or BCPNCO_12250 or BCPNCO_14115 or BCPNCO_14120 or BCPNCO_14570 or BCPNCO_16550 or BCPNCO_16770 or BCPNCO_16775 or BCPNCO_17445 or BCPNCO_17450 or BCPNCO_18495 or BCPNCO_19485 | -
UDP-N-acetyl-D-glucosamine 2-epimerase | H2O + UDP-N-acetylglucosamine → UDP + N-Acetyl-D-mannosamine | cytosol | 5.1.3.14 | BCPNCO_14710 or BCPNCO_15645 | -
UDP-N-acetyl-D-glucosamine 2-epimerase | UDP-N-acetylglucosamine ⇌ UDP-N-acetyl-D-mannosamine | cytosol | 5.1.3.14 | BCPNCO_14710 or BCPNCO_15645 | -
N-acetyl-D-mannosamine N-acetylmannosaminohydrolase | H2O + UDP-N-acetyl-D-mannosamine → UDP + N-Acetyl-D-mannosamine | cytosol | 5.1.3.14 | BCPNCO_14710 or BCPNCO_15645 | -
Teichoic acid (unsubstituted) export | Prenol-45n teichoic acid + Peptidoglycan polymer (n-1 subunits) ⇌ H+ + Undecaprenylphosphate + glycerol teichoic acid (n=45), linked, unsubstituted | cytosol | 7.5.2.4, 3.6.3.40 | BCPNCO_11895 | -
UDP-N-acetyl-D-glucosamine:undecaprenyl-phosphate N-acetyl-D-glucosamine phosphotransferase | UDP-N-acetylglucosamine + Undecaprenylphosphate ⇌ UMP + Undecaprenyl diphospho N-acetyl-glucosamine | cytosol | 2.7.8.33 | BCPNCO_14715 | -
Teichoic acid (glucose substituted) export | Peptidoglycan polymer (n-1 subunits) + Prenol-45n teichoic acid-glucose substituted ⇌ H+ + Undecaprenylphosphate + glycerol teichoic acid (n=45), linked, glucose substituted | cytosol | 7.5.2.4, 3.6.3.40 | BCPNCO_11895 | -
Teichoic acid (D-alanine substituted) export | Peptidoglycan polymer (n-1 subunits) + Prenol-45n teichoic acid-alanine substituted ⇌ H+ + Undecaprenylphosphate + glycerol teichoic acid (n=45), linked, D-ala substituted | cytosol | 7.5.2.4, 3.6.3.40 | BCPNCO_11895 | -

Genes: BCPNCO_11080, BCPNCO_14665, BCPNCO_14675, BCPNCO_00620, BCPNCO_04655, BCPNCO_08355, BCPNCO_08820, BCPNCO_10250, BCPNCO_11895, BCPNCO_12245, BCPNCO_12250, BCPNCO_14115, BCPNCO_14120, BCPNCO_14570, BCPNCO_16550, BCPNCO_16770, BCPNCO_16775, BCPNCO_17445, BCPNCO_17450, BCPNCO_18495, BCPNCO_19485, BCPNCO_14710, BCPNCO_15645, BCPNCO_14715

Subsystem: poly(ribitol phosphate) wall teichoic acid biosynthesis II (S. aureus)